One subsystem of iHL622 (Lactobacillus_reuteri_MM41A_GEM), a genome-scale metabolic model of Limosilactobacillus reuteri MM4-1A: 4 reactions and 5 genes.
The model file names no subsystems; reactions are grouped by the subsystem or pathway that their identifiers have in BiGG, VMH, KEGG or MetaCyc, so a group may be only a fragment of its pathway.

1. 2-aceto-2-hydroxybutanoate synthase, EC 2.2.1.6
   2-Oxobutanoate + H+ + Pyruvate -> (S)-2-Aceto-2-hydroxybutanoate + CO2  (cytosol)
   Genes: (check_rea_notes_for_genes_missing and MBLCLPDI_00138) or (MBLCLPDI_00544 and MBLCLPDI_01028)

2. Ketol-acid reductoisomerase (2-Acetolactate), EC 1.1.1.86
   (S)-2-Aceto-2-hydroxybutanoate + H+ + NADPH <-> (R)-2,3-Dihydroxy-3-methylpentanoate + NADP+  (cytosol)
   Genes: MBLCLPDI_00402

3. Dihydroxy-acid dehydratase (2,3-dihydroxy-3-methylpentanoate), EC 4.2.1.9
   (R)-2,3-Dihydroxy-3-methylpentanoate -> (S)-3-Methyl-2-oxopentanoate + H2O  (cytosol)
   Genes: check_rea_notes_for_genes_missing

4. Acetolactate synthase, EC 2.2.1.6
   H+ + 2 Pyruvate -> (S)-2-Acetolactate + CO2  (cytosol)
   Genes: (check_rea_notes_for_genes_missing or check_rea_notes_for_genes_missing or MBLCLPDI_00138 or MBLCLPDI_00138) or ((MBLCLPDI_00544 and MBLCLPDI_01028) or (check_rea_notes_for_genes_missing and MBLCLPDI_00138))

Genes: check_rea_notes_for_genes_missing, MBLCLPDI_00138, MBLCLPDI_00544, MBLCLPDI_01028, MBLCLPDI_00402

Subsystem: Valine, leucine, and isoleucine metabolism